One subsystem of KBase model GCF_000011705.1, a genome-scale metabolic model of Burkholderia mallei ATCC 23344: 18 reactions and 15 genes.
The model file names no subsystems; reactions are grouped by the subsystem or pathway that their identifiers have in BiGG, VMH, KEGG or MetaCyc, so a group may be only a fragment of its pathway.

reaction | equation | compartment | EC | gene rule | PMID
(S)-3-Hydroxyhexadecanoyl-CoA:NAD+ oxidoreductase | NAD + (S)-3-Hydroxyhexadecanoyl-CoA ⇌ NADH + H+ + 3-Oxopalmitoyl-CoA | cytosol | 1.1.1.211, 1.1.1.35 | BMA0198 and BMA3041 and BMA3234 and BMA1438 and BMAA0492 and BMA0380 | -
myristoyl-CoA:acetylCoA C-myristoyltransferase | Acetyl-CoA + Myristoyl-CoA ⇌ CoA + 3-Oxopalmitoyl-CoA | cytosol | 2.3.1.155, 2.3.1.16 | BMA1321 and BMA1436 and BMA1316 and BMA0199 and BMA0096 | -
Hexanoyl-CoA:acetyl-CoA C-acyltransferase | Acetyl-CoA + Hexanoyl-CoA ⇌ CoA + 3-Oxooctanoyl-CoA | cytosol | 2.3.1.16 | BMA1321 and BMA1436 and BMA1316 and BMA0199 and BMA0096 | -
(S)-Hydroxyoctanoyl-CoA:NAD+ oxidoreductase | NAD + (S)-Hydroxyoctanoyl-CoA ⇌ NADH + H+ + 3-Oxooctanoyl-CoA | cytosol | 1.1.1.211, 1.1.1.35 | BMA0198 and BMA3041 and BMA3234 and BMA1438 and BMAA0492 and BMA0380 | -
(S)-Hydroxydecanoyl-CoA hydro-lyase | (S)-Hydroxydecanoyl-CoA ⇌ H2O + (2E)-Decenoyl-CoA | cytosol | 4.2.1.17, 4.2.1.74 | BMA1244 and BMA0198 and BMAA1216 and BMA3234 and BMA0076 and BMA1438 and BMA0200 | -
(S)-3-Hydroxydodecanoyl-CoA hydro-lyase | (S)-3-Hydroxydodecanoyl-CoA ⇌ H2O + (2E)-Dodecenoyl-CoA | cytosol | 4.2.1.17, 4.2.1.74 | BMA1244 and BMA0198 and BMAA1216 and BMA3234 and BMA0076 and BMA1438 and BMA0200 | -
(S)-3-Hydroxytetradecanoyl-CoA:NAD+ oxidoreductase | NAD + (S)-3-Hydroxytetradecanoyl-CoA ⇌ NADH + H+ + 3-Oxotetradecanoyl-CoA | cytosol | 1.1.1.211, 1.1.1.35 | BMA0198 and BMA3041 and BMA3234 and BMA1438 and BMAA0492 and BMA0380 | -
Lauroyl-CoA:acetyl-CoA C-acyltransferase | Acetyl-CoA + Lauroyl-CoA ⇌ CoA + 3-Oxotetradecanoyl-CoA | cytosol | 2.3.1.16 | BMA1321 and BMA1436 and BMA1316 and BMA0199 and BMA0096 | -
(S)-3-Hydroxyhexadecanoyl-CoA hydro-lyase | (S)-3-Hydroxyhexadecanoyl-CoA ⇌ H2O + (2E)-Hexadecenoyl-CoA | cytosol | 4.2.1.17, 4.2.1.74 | BMA1244 and BMA0198 and BMAA1216 and BMA3234 and BMA0076 and BMA1438 and BMA0200 | -
(S)-Hydroxydecanoyl-CoA:NAD+ oxidoreductase | NAD + (S)-Hydroxydecanoyl-CoA ⇌ NADH + H+ + 3-Oxodecanoyl-CoA | cytosol | 1.1.1.211, 1.1.1.35 | BMA0198 and BMA3041 and BMA3234 and BMA1438 and BMAA0492 and BMA0380 | -
Octanoyl-CoA:acetyl-CoA C-acyltransferase | Acetyl-CoA + Octanoyl-CoA ⇌ CoA + 3-Oxodecanoyl-CoA | cytosol | 2.3.1.16 | BMA1321 and BMA1436 and BMA1316 and BMA0199 and BMA0096 | -
(S)-Hydroxyoctanoyl-CoA hydro-lyase | (S)-Hydroxyoctanoyl-CoA ⇌ H2O + (2E)-Octenoyl-CoA | cytosol | 4.2.1.17, 4.2.1.74 | BMA1244 and BMA0198 and BMAA1216 and BMA3234 and BMA0076 and BMA1438 and BMA0200 | -
Decanoyl-CoA:acetyl-CoA C-acyltransferase | Acetyl-CoA + Decanoyl-CoA ⇌ CoA + 3-Oxododecanoyl-CoA | cytosol | 2.3.1.16 | BMA1321 and BMA1436 and BMA1316 and BMA0199 and BMA0096 | -
(S)-3-Hydroxydodecanoyl-CoA:NAD+ oxidoreductase | NAD + (S)-3-Hydroxydodecanoyl-CoA ⇌ NADH + H+ + 3-Oxododecanoyl-CoA | cytosol | 1.1.1.211, 1.1.1.35 | BMA0198 and BMA3041 and BMA3234 and BMA1438 and BMAA0492 and BMA0380 | -
(S)-Hydroxyhexanoyl-CoA:NAD+ oxidoreductase | NAD + (S)-Hydroxyhexanoyl-CoA ⇌ NADH + H+ + 3-Oxohexanoyl-CoA | cytosol | 1.1.1.211, 1.1.1.35 | BMA0198 and BMA3041 and BMA3234 and BMA1438 and BMAA0492 and BMA0380 | -
butanoyl-CoA:acetyl-CoA C-butanoyltransferase | Acetyl-CoA + Butyryl-CoA ⇌ CoA + 3-Oxohexanoyl-CoA | cytosol | 2.3.1.16, 2.3.1.9 | (BMA1321 and BMA1436 and BMA1316 and BMA0199 and BMA0096) or (BMA1321 and BMA1316 and BMA0199) | -
(S)-3-Hydroxytetradecanoyl-CoA hydro-lyase | (S)-3-Hydroxytetradecanoyl-CoA ⇌ H2O + (2E)-Tetradecenoyl-CoA | cytosol | 4.2.1.17, 4.2.1.74 | BMA1244 and BMA0198 and BMAA1216 and BMA3234 and BMA0076 and BMA1438 and BMA0200 | -
(S)-Hydroxyhexanoyl-CoA hydro-lyase | (S)-Hydroxyhexanoyl-CoA → H2O + (2E)-Hexenoyl-CoA | cytosol | 4.2.1.-, 4.2.1.17, 4.2.1.74 | - | -

Subsystem: Fatty acid elongation